One subsystem of Lactobacillus antri DSM 16041 (Tjmoutinho/Lactobacillus), a genome-scale metabolic model of Limosilactobacillus antri DSM 16041: 10 reactions and 13 genes.
The model file names no subsystems; reactions are grouped by the subsystem or pathway that their identifiers have in BiGG, VMH, KEGG or MetaCyc, so a group may be only a fragment of its pathway.

- H2O + 5-Methylthioadenosine <=> Adenine + 5-Methylthio-D-ribose in the cytosol. Methylthioadenosine methylthioribohydrolase (EC 3.2.2.16, 3.2.2.9), encoded by 525309_._3_._peg_._443 and 525309_._3_._peg_._443.
- H2O + S-Adenosyl-homocysteine <=> Adenine + S-Ribosylhomocysteine in the cytosol. S-Adenosyl-L-homocysteine homocysteinylribohydrolase (EC 3.2.2.9), encoded by 525309_._3_._peg_._443 and 525309_._3_._peg_._443.
- NAD + 3-Mercaptolactate <=> NADH + H+ + Mercaptopyruvate in the cytosol. 3-Mercaptolactate:NAD+ oxidoreductase (EC 1.1.1.27), encoded by 525309_._3_._peg_._1122 or 525309_._3_._peg_._1195 or 525309_._3_._peg_._1305 or 525309_._3_._peg_._1886 or 525309_._3_._peg_._557 or 525309_._3_._peg_._800.
- L-Glutamate + 4-methylthio 2-oxobutyrate <=> 2-Oxoglutarate + L-Methionine in the cytosol. 2-keto-4-methylthiobutyrate transamination (EC 2.6.1.5, 2.6.1.57), encoded by 525309_._3_._peg_._1041.
- Homocysteine + 5-Methyltetrahydropteroyltri-L-glutamate <=> L-Methionine + Tetrahydropteroyltri-L-glutamate in the cytosol. 5-Methyltetrahydropteroyltri-L-glutamate:L-homocysteine S-methyltransferase (EC 2.1.1.14), encoded by 525309_._3_._peg_._1472.
- H2O + ATP + L-Methionine => Phosphate + PPi + S-Adenosyl-L-methionine + H+ in the cytosol. ATP:L-methionine S-adenosyltransferase (EC 2.5.1.6), encoded by 525309_._3_._peg_._1770.
- H2O + S-Adenosyl-homocysteine <=> Homocysteine + Adenosine in the cytosol. S-Adenosyl-L-homocysteine hydrolase (EC 3.3.1.1), encoded by 525309_._3_._peg_._1469.
- Succinyl-CoA + L-Homoserine => CoA + O-Succinyl-L-homoserine in the cytosol. Succinyl-CoA:L-homoserine O-succinyltransferase (EC 2.3.1.46), encoded by 525309_._3_._peg_._101.
- Acetyl-CoA + L-Serine => CoA + O-Acetyl-L-serine in the cytosol. acetyl-CoA:L-serine O-acetyltransferase (EC 2.3.1.30), no gene assigned.
- H2S + O-Acetyl-L-serine => Acetate + L-Cysteine in the cytosol. O3-acetyl-L-serine:hydrogen-sulfide 2-amino-2-carboxyethyltransferase (EC 2.5.1.47, 2.5.1.65), encoded by 525309_._3_._peg_._100.

Genes: 525309_._3_._peg_._443, 525309_._3_._peg_._100, 525309_._3_._peg_._1472, 525309_._3_._peg_._1770, 525309_._3_._peg_._1122, 525309_._3_._peg_._1195, 525309_._3_._peg_._1305, 525309_._3_._peg_._1886, 525309_._3_._peg_._557, 525309_._3_._peg_._800, 525309_._3_._peg_._1041, 525309_._3_._peg_._1469, 525309_._3_._peg_._101

Subsystem: Cysteine and methionine metabolism